Male whole body metabolic reconstruction, Harvey. (Digital-Metabolic-Twin-Centre/gpuGEM): Reactions with no subsystem (part 91 of 112)
Organism: Homo sapiens
29188 reactions and 1280 genes.

- Prostate_h + Prostate_ps_hs => Prostate_co2 + Prostate_pe_hs in the mitochondrion. Prostate_PSDm_hs, encoded by PISD.
- 2 Prostate_h + 2 Prostate_o2s => Prostate_o2 + Prostate_h2o2 in the mitochondrion. Prostate_SPODMm, encoded by SOD2.
- 2 Prostate_h2o2 => 2 Prostate_h2o + Prostate_o2 in the mitochondrion. Prostate_CATm, encoded by CAT.
- 2 Prostate_h2o + Prostate_nad + Prostate_1pyr5c => Prostate_h + Prostate_nadh + Prostate_glu_L in the mitochondrion. Prostate_P5CDm, encoded by ALDH4A1 or ALDH4A1.
- Prostate_glu_L + Prostate_atp => Prostate_adp + Prostate_glu5p in the mitochondrion. Prostate_GLU5Km, encoded by ALDH18A1.
- Prostate_akg + Prostate_phe_L <=> Prostate_glu_L + Prostate_phpyr in the mitochondrion. Prostate_PHETA1m, encoded by TAT or GOT2.
- Prostate_akg + Prostate_val_L <=> Prostate_glu_L + Prostate_3mob in the mitochondrion. Prostate_VALTAm, encoded by BCAT2.
- Prostate_nad + Prostate_coa + Prostate_3mob => Prostate_nadh + Prostate_co2 + Prostate_ibcoa in the mitochondrion. Prostate_OIVD2m, encoded by (DBT) and (BCKDHB and BCKDHA) and (DLD) or (DBT) and (DLD) and (BCKDHB and BCKDHA).
- Prostate_nad + 2 Prostate_gthrd <=> Prostate_h + Prostate_nadh + Prostate_gthox in the mitochondrion. Prostate_r0022, encoded by GSR.
- Prostate_h2o + Prostate_nad + Prostate_sucsal <=> 2 Prostate_h + Prostate_nadh + Prostate_succ in the mitochondrion. Prostate_r0178, encoded by ALDH5A1.
- Prostate_nadp + Prostate_pmtcoa <=> Prostate_h + Prostate_nadph + Prostate_hdd2coa in the mitochondrion. Prostate_r0309, encoded by PECR or MECR.
- Prostate_nad + Prostate_icit <=> Prostate_h + Prostate_nadh + Prostate_HC01434 in the mitochondrion. Prostate_r0425, encoded by (IDH3G and IDH3B and IDH3A) or IDH1 or IDH2.
- Prostate_h + Prostate_glutcoa + Prostate_q10 => Prostate_co2 + Prostate_b2coa + Prostate_q10h2 in the mitochondrion. Prostate_r0541, encoded by GCDH.
- Prostate_h2o + Prostate_mmcoa_S <=> Prostate_h + Prostate_coa + Prostate_HC00900 in the mitochondrion. Prostate_r0571, no gene assigned.
- Prostate_h2o + Prostate_nad + Prostate_2mop <=> 2 Prostate_h + Prostate_nadh + Prostate_HC00900 in the mitochondrion. Prostate_r0643, encoded by ALDH3A2 or ALDH2 or ALDH1B1 or ALDH9A1 or ALDH7A1.
- Prostate_h + Prostate_nadph + Prostate_hx2coa <=> Prostate_nadp + Prostate_hxcoa in the mitochondrion. Prostate_r0791, encoded by PECR or MECR.
- Prostate_q10 + Prostate_hxcoa => Prostate_q10h2 + Prostate_hx2coa in the mitochondrion. Prostate_r1450, encoded by ACOX3 or ACOX1.
- Prostate_h2o + Prostate_nadp + Prostate_saccrp_L => Prostate_h + Prostate_nadph + Prostate_glu_L + Prostate_L2aadp6sa in the mitochondrion. Prostate_SACCD4m, encoded by AASS.
- Prostate_h2o + Prostate_nad + Prostate_saccrp_L <=> Prostate_h + Prostate_nadh + Prostate_glu_L + Prostate_L2aadp6sa in the mitochondrion. Prostate_r0525, encoded by AASS.
- Prostate_h2o + Prostate_nad + Prostate_glu_L <=> Prostate_h + Prostate_akg + Prostate_nadh + Prostate_nh4 in the mitochondrion. Prostate_GLUDxm, encoded by GLUD2 or GLUD1.
- Prostate_o2 + Prostate_akg + Prostate_pro_L => Prostate_co2 + Prostate_succ + Prostate_4hpro_LT in the mitochondrion. Prostate_HMR_4777, encoded by P4HA2 or P4HA1 or P4HA3.
- Prostate_q10 + Prostate_succ => Prostate_q10h2 + Prostate_fum in the mitochondrion. Prostate_r0509, encoded by SDHA and SDHB and SDHC and SDHD.
- 2 Prostate_nadp + Prostate_xol7ah2 <=> 2 Prostate_h + 2 Prostate_nadph + Prostate_xol7aone in the mitochondrion. Prostate_RE1810M, no gene assigned.
- Prostate_nad + Prostate_xol27oh <=> Prostate_h + Prostate_nadh + Prostate_xol7aone in the mitochondrion. Prostate_RE2814M, no gene assigned.
- Prostate_nad + Prostate_HC01459 <=> Prostate_h + Prostate_nadh + Prostate_cholcoaone in the mitochondrion. Prostate_HMR_1651, encoded by HSD17B10 or HADHA or HADH.
- Prostate_coa + Prostate_cholcoaone => Prostate_ppcoa + Prostate_cholcoa in the mitochondrion. Prostate_HMR_1653, encoded by ACAA1 or SCP2 or MYO5B.
- 2 Prostate_ppcoa <=> Prostate_coa + Prostate_2m3ovcoa in the mitochondrion. Prostate_2M3OVCOAm, encoded by ACAT1.
- Prostate_h2o + Prostate_2m3ovcoa => Prostate_h + Prostate_coa + Prostate_2m3ovac in the mitochondrion. Prostate_2M3OVACm, no gene assigned.
- Prostate_nad + Prostate_coa + Prostate_pyr => Prostate_nadh + Prostate_co2 + Prostate_accoa in the mitochondrion. Prostate_PDHm, encoded by (DLD and PDHX) and (PDHA2 and PDHB) and (DLAT) or (DLD and PDHX) and (PDHA1 and PDHB) and (DLAT).
- Prostate_nad + Prostate_mlthf <=> Prostate_nadh + Prostate_methf in the mitochondrion. Prostate_MTHFD2m, encoded by MTHFD2.
- Prostate_h2o + Prostate_methf => Prostate_h + Prostate_5fthf in the mitochondrion. Prostate_r0522, encoded by AMT.
- Prostate_atp + Prostate_5fthf => Prostate_adp + Prostate_pi + Prostate_methf in the mitochondrion. Prostate_r0523, encoded by MTHFS.
- Prostate_h2o + Prostate_methf <=> Prostate_h + Prostate_10fthf in the mitochondrion. Prostate_MTHFCm, encoded by MTHFD1L or MTHFD2.
- 2 Prostate_h + Prostate_nadph + Prostate_malcoa <=> Prostate_h2o + Prostate_nadp + Prostate_M03168 in the mitochondrion. Prostate_HMR_9803, no gene assigned.
- Prostate_nadp + Prostate_3hpcoa <=> Prostate_h + Prostate_nadph + Prostate_M03168 in the mitochondrion. Prostate_HMR_9804, encoded by HSD17B14 or HSD3B7 or DHRS2 or HTATIP2 or HSD17B8 or RDH10 or MDH1B or RDH12 or CBR4 or CTBP1 or RDH13 or BDH2 or HSD11B1L or SDR9C7 or SDR16C5 or HSD11B2 or SDR42E2 or SDR42E1 or WWOX or AKR1C1 or AKR1C8 or ADH5 or AKR1B10 or HSD17B11 or AKR1C4 or HSD17B8 or HSD17B8 or AKR1B15 or HSD17B8 or HSD17B8 or HSD17B8 or RDH14.
- 2 Prostate_h + Prostate_nadph + Prostate_1pyr5c => Prostate_nadp + Prostate_pro_L in the mitochondrion. Prostate_P5CRm, encoded by PYCR1 or PYCR1.
- Prostate_nadp + Prostate_icit => Prostate_h + Prostate_nadph + Prostate_HC01434 in the mitochondrion. Prostate_r0423, encoded by IDH1 or IDH2.
- Prostate_fad + Prostate_pro_L => Prostate_h + Prostate_fadh2 + Prostate_1pyr5c in the mitochondrion. Prostate_PROD2m, encoded by PRODH.
- Prostate_cit <=> Prostate_h2o + Prostate_HC00342 in the mitochondrion. Prostate_r0317, encoded by ACO2 or ACO1.
- Prostate_h2o + Prostate_3hpcoa => Prostate_h + Prostate_coa + Prostate_3hpp in the mitochondrion. Prostate_r0596, encoded by HIBCH.
- Prostate_nad + Prostate_3hpp => Prostate_h + Prostate_nadh + Prostate_msa in the mitochondrion. Prostate_r0365, no gene assigned.
- Prostate_h2o + Prostate_nad + Prostate_coa + Prostate_coucoa => Prostate_h + Prostate_nadh + Prostate_accoa + Prostate_4hbzcoa in the mitochondrion. Prostate_4HBZCOAFm, no gene assigned.
- Prostate_h2o + Prostate_4hbzcoa => Prostate_h + Prostate_coa + Prostate_4hbz in the mitochondrion. Prostate_4HBZFm, no gene assigned.
- Prostate_4hbz + Prostate_decdp => Prostate_3dphb + Prostate_ppi in the mitochondrion. Prostate_HBZOPT10m, encoded by COQ2.
- Prostate_coa + Prostate_atp + Prostate_T4hcinnm => Prostate_amp + Prostate_ppi + Prostate_coucoa in the mitochondrion. Prostate_COUCOAFm, no gene assigned.
- 5 Prostate_h2o + 2 Prostate_o2 + 5 Prostate_nad + 5 Prostate_coa + Prostate_lnlncgcoa => 5 Prostate_h + 5 Prostate_nadh + 5 Prostate_accoa + 2 Prostate_h2o2 + Prostate_occoa in the mitochondrion. Prostate_FAOXC183806m, encoded by ACADM or ACADS.
- Prostate_h2o2 + 2 Prostate_gthrd => 2 Prostate_h2o + Prostate_gthox in the mitochondrion. Prostate_GTHPm, encoded by PRDX3 or PRDX3 or GPX4 or GPX1.
- Prostate_h2o + Prostate_3mgcoa => Prostate_h + Prostate_coa + Prostate_3mglutac in the mitochondrion. Prostate_3MGLUTACc, no gene assigned.
- 3 Prostate_h2o + 3 Prostate_nad + 3 Prostate_coa + 3 Prostate_fad + Prostate_occoa => 3 Prostate_h + 3 Prostate_nadh + 4 Prostate_accoa + 3 Prostate_fadh2 in the mitochondrion. Prostate_FAOXC80, encoded by ACADS or ACADM.
- Prostate_h2o + Prostate_cholcoads => Prostate_HC01459 in the mitochondrion. Prostate_HMR_1644, encoded by HSD17B4.
- 3 Prostate_o2 + 2 Prostate_pppg9 => 6 Prostate_h2o + 2 Prostate_ppp9 in the mitochondrion. Prostate_PPPGOm, encoded by PPOX.
- Prostate_fe2 + Prostate_ppp9 => 2 Prostate_h + Prostate_pheme in the mitochondrion. Prostate_FCLTm, encoded by FECH or FECH.
- Prostate_o2 + Prostate_CE5166 => Prostate_h2o2 + Prostate_cholcoads in the mitochondrion. Prostate_RE3247M, encoded by ACOX1.
- Prostate_pyr + Prostate_atp + Prostate_hco3 => Prostate_h + Prostate_adp + Prostate_pi + Prostate_oaa in the mitochondrion. Prostate_PCm, encoded by PC or PC.
- Prostate_fad + Prostate_glyc3p => Prostate_fadh2 + Prostate_dhap in the mitochondrion. Prostate_GLYC3PFADm, no gene assigned.
- Prostate_fad + Prostate_pmtcoa => Prostate_fadh2 + Prostate_hdd2coa in the mitochondrion. Prostate_HMR_3121, encoded by ACADVL or ACADL or ACADM or ACAD9.
- Prostate_icit => Prostate_h2o + Prostate_HC00342 in the mitochondrion. Prostate_r0426, encoded by ACO2 or ACO1.
- Prostate_mmcoa_R <=> Prostate_mmcoa_S in the mitochondrion. Prostate_MMEm, encoded by MCEE.
- Prostate_mmcoa_R <=> Prostate_succoa in the mitochondrion. Prostate_MMMm, encoded by MMUT.
- Prostate_h2o + Prostate_sgalside_hs => Prostate_h + Prostate_galside_hs + Prostate_so4 in the compartment l. Prostate_ARSA, encoded by ARSA.
- Prostate_h + Prostate_udp + Prostate_Tn_antigen => Prostate_Ser_Thr + Prostate_udpacgal in the compartment l. Prostate_NAGA2ly, encoded by NAGA.
- Prostate_h2o + Prostate_hs_deg10 <=> Prostate_h + Prostate_so4 + Prostate_hs_deg11 in the compartment l. Prostate_S3TASE1ly, no gene assigned.
- Prostate_h2o + Prostate_hs_deg17 <=> Prostate_h + Prostate_so4 + Prostate_hs_deg18 in the compartment l. Prostate_S3TASE2ly, no gene assigned.
- Prostate_h2o + Prostate_hs_deg23 <=> Prostate_h + Prostate_so4 + Prostate_hs_deg24 in the compartment l. Prostate_S3TASE3ly, no gene assigned.
- Prostate_h2o + Prostate_cs_a <=> Prostate_h + Prostate_so4 + Prostate_cs_a_deg1 in the compartment l. Prostate_S4TASE1ly, encoded by ARSB or ARSB.
- Prostate_h2o + Prostate_cs_a_deg1 => Prostate_acgal + Prostate_cs_a_deg2 in the compartment l. Prostate_NACHEX1ly, encoded by (HEXA and HEXB) or HEXA or HEXB.
- Prostate_h2o + Prostate_cs_a_deg2 => Prostate_glcur + Prostate_cs_a_deg3 in the compartment l. Prostate_GLCAASE4ly, encoded by GUSB.
- Prostate_h2o + Prostate_cs_a_deg3 <=> Prostate_h + Prostate_so4 + Prostate_cs_a_deg4 in the compartment l. Prostate_S4TASE2ly, encoded by ARSB or ARSB.
- Prostate_h2o + Prostate_cs_a_deg4 => Prostate_acgal + Prostate_cs_a_deg5 in the compartment l. Prostate_NACHEX2ly, encoded by (HEXA and HEXB) or HEXA or HEXB.
- 4 Prostate_h2o + Prostate_cs_a_deg5 => Prostate_h + Prostate_so4 + 2 Prostate_gal + Prostate_glcur + Prostate_xyl_D in the compartment l. Prostate_LINKDEG2ly, no gene assigned.
- Prostate_h2o + Prostate_cs_b <=> Prostate_h + Prostate_so4 + Prostate_cs_b_deg1 in the compartment l. Prostate_S4TASE3ly, encoded by ARSB or ARSB.
- Prostate_h2o + Prostate_cs_b_deg1 => Prostate_acgal + Prostate_cs_b_deg2 in the compartment l. Prostate_NACHEX3ly, encoded by HEXA or (HEXA and HEXB).
- Prostate_h2o + Prostate_cs_b_deg2 => Prostate_h + Prostate_so4 + Prostate_cs_b_deg3 in the compartment l. Prostate_S2TASE3ly, encoded by IDS or IDS.
- Prostate_h2o + Prostate_cs_b_deg3 => Prostate_cs_a_deg3 + Prostate_idour in the compartment l. Prostate_IDOAASE4ly, encoded by IDUA.
- Prostate_h2o + Prostate_cs_e <=> Prostate_h + Prostate_so4 + Prostate_cs_e_deg1 in the compartment l. Prostate_S4TASE4ly, encoded by ARSB or ARSB.
- Prostate_h2o + Prostate_cs_e_deg1 <=> Prostate_h + Prostate_so4 + Prostate_cs_e_deg2 in the compartment l. Prostate_S6TASE8ly, encoded by CTSA and GLB1 and GALNS and NEU1.
- Prostate_h2o + Prostate_cs_e_deg2 => Prostate_acgal + Prostate_cs_e_deg3 in the compartment l. Prostate_NACHEX8ly, encoded by (HEXA and HEXB) or HEXA or HEXB.
- Prostate_h2o + Prostate_cs_e_deg3 => Prostate_glcur + Prostate_cs_e_deg4 in the compartment l. Prostate_GLCAASE7ly, encoded by GUSB.
- Prostate_h2o + Prostate_cs_e_deg4 <=> Prostate_h + Prostate_so4 + Prostate_cs_e_deg5 in the compartment l. Prostate_S4TASE5ly, encoded by ARSB or ARSB.
- Prostate_h2o + Prostate_cs_e_deg5 <=> Prostate_h + Prostate_so4 + Prostate_cs_e_deg6 in the compartment l. Prostate_S6TASE9ly, encoded by CTSA and GLB1 and GALNS and NEU1.
- Prostate_h2o + Prostate_cs_e_deg6 => Prostate_acgal + Prostate_cs_e_deg7 in the compartment l. Prostate_NACHEX9ly, encoded by (HEXA and HEXB) or HEXA or HEXB.
- 5 Prostate_h2o + Prostate_cs_e_deg7 => 2 Prostate_h + 2 Prostate_so4 + 2 Prostate_gal + Prostate_glcur + Prostate_xyl_D in the compartment l. Prostate_LINKDEG4ly, no gene assigned.
- Prostate_h2o + Prostate_hs <=> Prostate_h + Prostate_so4 + Prostate_hs_deg1 in the compartment l. Prostate_S6TASE1ly, encoded by GNS.
- Prostate_h2o + Prostate_hs_deg5 <=> Prostate_h + Prostate_so4 + Prostate_hs_deg6 in the compartment l. Prostate_S6TASE2ly, encoded by GNS.
- Prostate_h2o + Prostate_hs_deg11 <=> Prostate_h + Prostate_so4 + Prostate_hs_deg12 in the compartment l. Prostate_S6TASE3ly, encoded by GNS.
- Prostate_h2o + Prostate_hs_deg12 => Prostate_h + Prostate_so4 + Prostate_hs_deg13 in the compartment l. Prostate_HS3ly, encoded by SGSH.
- Prostate_h2o + Prostate_hs_deg6 => Prostate_h + Prostate_so4 + Prostate_hs_deg7 in the compartment l. Prostate_HS2ly, encoded by SGSH.
- Prostate_h2o + Prostate_hs_deg1 => Prostate_h + Prostate_so4 + Prostate_hs_deg2 in the compartment l. Prostate_HS1ly, encoded by SGSH.
- Prostate_h2o + Prostate_hs_deg24 => Prostate_acgam + Prostate_hs_deg25 in the compartment l. Prostate_GLCNACASE5ly, encoded by NAGLU.
- 3 Prostate_h2o + Prostate_hs_deg25 => 2 Prostate_gal + Prostate_glcur + Prostate_xyl_D in the compartment l. Prostate_LINKDEG1ly, no gene assigned.
- Prostate_h2o + Prostate_hs_deg18 => Prostate_h + Prostate_so4 + Prostate_hs_deg19 in the compartment l. Prostate_HS4ly, encoded by SGSH.
- Prostate_galgluside_hs + Prostate_uacgam => Prostate_h + Prostate_udp + Prostate_acglcgalgluside_hs in the Golgi apparatus. Prostate_B3GNT51g, encoded by B3GNT5.
- Prostate_udpgal + Prostate_acglcgalgluside_hs => Prostate_h + Prostate_udp + Prostate_galacglcgalgluside_hs in the Golgi apparatus. Prostate_B3GALTg, no gene assigned.
- Prostate_galacglcgalgluside_hs + Prostate_cmpacna => Prostate_h + Prostate_cmp + Prostate_acngalacglcgalgluside_hs in the Golgi apparatus. Prostate_ST3GAL31g, encoded by ST3GAL3 or ST3GAL3 or ST3GAL3 or ST3GAL3 or ST3GAL3 or ST3GAL3 or ST3GAL3 or ST3GAL3 or ST3GAL3 or ST3GAL3 or ST3GAL3.
- Prostate_gdpfuc + Prostate_acngalacglcgalgluside_hs => Prostate_h + Prostate_gdp + Prostate_fucacngalacglcgalgluside_hs in the Golgi apparatus. Prostate_FUT32g, encoded by FUT3.
- Prostate_h + Prostate_udpglcur => Prostate_co2 + Prostate_udpxyl in the Golgi apparatus. Prostate_UDPGLDCg, encoded by UXS1.
- Prostate_udp + Prostate_h2o => Prostate_h + Prostate_pi + Prostate_ump in the Golgi apparatus. Prostate_NDP7g, encoded by ENTPD4.
- Prostate_udpgal + Prostate_acglcgalgluside_hs => Prostate_h + Prostate_udp + Prostate_gal14acglcgalgluside_hs in the Golgi apparatus. Prostate_B3GNT310g, encoded by B3GNT3.
- Prostate_uacgam + Prostate_gal14acglcgalgluside_hs => Prostate_h + Prostate_udp + Prostate_acglcgal14acglcgalgluside_hs in the Golgi apparatus. Prostate_B3GNT11g, encoded by B3GNT2.
- Prostate_udpgal + Prostate_acglcgal14acglcgalgluside_hs => Prostate_h + Prostate_udp + Prostate_galacglcgal14acglcgalgluside_hs in the Golgi apparatus. Prostate_B3GNT312g, encoded by B3GNT3.
- Prostate_uacgam + Prostate_galacglcgal14acglcgalgluside_hs => Prostate_h + Prostate_udp + Prostate_acglc13galacglcgal14acglcgalgluside_hs in the Golgi apparatus. Prostate_B3GNT12g, encoded by B3GNT2 or B3GNT2.
- Prostate_udpgal + Prostate_acglc13galacglcgal14acglcgalgluside_hs => Prostate_h + Prostate_udp + Prostate_galacglc13galacglcgal14acglcgalgluside_hs in the Golgi apparatus. Prostate_B3GNT315g, encoded by B3GNT3.
- Prostate_galacglc13galacglcgal14acglcgalgluside_hs + Prostate_gdpfuc => Prostate_h + Prostate_gdp + Prostate_fucgalacglc13galacglcgal14acglcgalgluside_hs in the Golgi apparatus. Prostate_FUT99g, encoded by FUT9.
- Prostate_gdpfuc + Prostate_fucgalacglc13galacglcgal14acglcgalgluside_hs => Prostate_h + Prostate_gdp + Prostate_fucfucgalacglc13galacglcgal14acglcgalgluside_hs in the Golgi apparatus. Prostate_FUT910g, encoded by FUT9.
- Prostate_gdpfuc + Prostate_fucfucgalacglc13galacglcgal14acglcgalgluside_hs => Prostate_h + Prostate_gdp + Prostate_fucfucfucgalacglc13galacglcgal14acglcgalgluside_hs in the Golgi apparatus. Prostate_FUT911g, encoded by FUT9.
- Prostate_uacgam + Prostate_galacglcgal14acglcgalgluside_hs => Prostate_h + Prostate_udp + Prostate_acglcgalacglcgal14acglcgalgluside_hs in the Golgi apparatus. Prostate_GCNTg, encoded by GCNT2.
- Prostate_udpgal + Prostate_acglcgalacglcgal14acglcgalgluside_hs => Prostate_h + Prostate_udp + Prostate_galacglcgalacglcgal14acglcgalgluside_hs in the Golgi apparatus. Prostate_B3GNT314g, encoded by B3GNT3.
- Prostate_galacglcgalacglcgal14acglcgalgluside_hs + 2 Prostate_gdpfuc => 2 Prostate_h + Prostate_fucfucgalacglcgalacglcgal14acglcgalgluside_hs + 2 Prostate_gdp in the Golgi apparatus. Prostate_FUT18g, encoded by FUT1.
- 2 Prostate_udpgal + Prostate_fucfucgalacglcgalacglcgal14acglcgalgluside_hs => 2 Prostate_h + 2 Prostate_udp + Prostate_galgalfucfucgalacglcgalacglcgal14acglcgalgluside_hs in the Golgi apparatus. Prostate_ABO9g, encoded by ABO.
- Prostate_gal14acglcgalgluside_hs + Prostate_cmpacna => Prostate_h + Prostate_cmp + Prostate_acngal14acglcgalgluside_hs in the Golgi apparatus. Prostate_ST3GAL61g, encoded by ST3GAL6.
- Prostate_cmpacna + Prostate_acngal14acglcgalgluside_hs => Prostate_h + Prostate_acnacngal14acglcgalgluside_hs + Prostate_cmp in the Golgi apparatus. Prostate_ST8SIA56g, encoded by ST8SIA5.
- Prostate_h2o + Prostate_cspg_a => Prostate_Ser_Gly_Ala_X_Gly + Prostate_cs_a in the compartment l. Prostate_CSAPASEly, no gene assigned.
- Prostate_h2o + Prostate_cspg_b => Prostate_Ser_Gly_Ala_X_Gly + Prostate_cs_b in the compartment l. Prostate_CSBPASEly, no gene assigned.
- 2 Prostate_h2o + Prostate_cs_b => Prostate_h + Prostate_acgal + Prostate_so4 + Prostate_cs_b_deg2 in the compartment l. Prostate_NACHEXA2ly, encoded by HEXA or (HEXA and HEXB).
- Prostate_h2o + Prostate_cspg_e => Prostate_Ser_Gly_Ala_X_Gly + Prostate_cs_e in the compartment l. Prostate_CSEPASEly, no gene assigned.
- Prostate_accoa + Prostate_crn <=> Prostate_coa + Prostate_acrn in the endoplasmic reticulum. Prostate_CSNATer, encoded by CRAT.
- Prostate_atp + Prostate_coa + Prostate_cholate => Prostate_amp + Prostate_ppi + Prostate_cholcoa in the endoplasmic reticulum. Prostate_r0573, encoded by SLC27A5.
- Prostate_h2o + Prostate_ppi => Prostate_h + 2 Prostate_pi in the endoplasmic reticulum. Prostate_PPAer, encoded by G6PC1 or G6PC3 or G6PC2.
- Prostate_h + Prostate_nadph + Prostate_44mctr => Prostate_nadp + Prostate_44mzym in the endoplasmic reticulum. Prostate_C14STRr, encoded by TM7SF2.
- 2 Prostate_o2 + Prostate_h + Prostate_nadph + Prostate_44mzym => 2 Prostate_h2o + Prostate_nadp + Prostate_4mzym_int1 in the endoplasmic reticulum. Prostate_r1134, no gene assigned.
- Prostate_nadp + Prostate_4mzym_int1 => Prostate_h + Prostate_nadph + Prostate_co2 + Prostate_4mzym_int2 in the endoplasmic reticulum. Prostate_C3STDH1Pr, encoded by NSDHL.
- Prostate_o2 + Prostate_nadp + Prostate_4mzym_int2 => Prostate_h + Prostate_nadph + Prostate_co2 + Prostate_zym_int2 in the endoplasmic reticulum. Prostate_C4STMO2Pr, encoded by NSDHL.
- Prostate_h + Prostate_nadph + Prostate_zym_int2 => Prostate_nadp + Prostate_zymst in the endoplasmic reticulum. Prostate_C3STKR2r, encoded by HSD17B4.
- Prostate_nadp + Prostate_g6p <=> Prostate_h + Prostate_nadph + Prostate_6pgl in the endoplasmic reticulum. Prostate_G6PDH2rer, encoded by H6PD or G6PD.
- Prostate_h2o + Prostate_6pgl => Prostate_h + Prostate_6pgc in the endoplasmic reticulum. Prostate_PGLer, encoded by H6PD.
- Prostate_h + Prostate_nadph + Prostate_ddsmsterol => Prostate_nadp + Prostate_dsmsterol in the endoplasmic reticulum. Prostate_DHCR71r, encoded by DHCR7.
- Prostate_h + Prostate_nadph + Prostate_dsmsterol => Prostate_nadp + Prostate_chsterol in the endoplasmic reticulum. Prostate_DSREDUCr, encoded by DHCR24.
- Prostate_chsterol + Prostate_lnlncgcoa => Prostate_coa + Prostate_HC02025 in the endoplasmic reticulum. Prostate_r1169, encoded by SOAT1 or SOAT2.
- Prostate_h2o + Prostate_HC02025 => Prostate_h + Prostate_chsterol + Prostate_lnlnca in the endoplasmic reticulum. Prostate_r1181, encoded by LIPA or CEL.
- Prostate_chsterol + Prostate_lnlncgcoa => Prostate_coa + Prostate_HC02026 in the endoplasmic reticulum. Prostate_r1170, encoded by SOAT1 or SOAT2.
- Prostate_h2o + Prostate_HC02026 => Prostate_h + Prostate_chsterol + Prostate_lnlncg in the endoplasmic reticulum. Prostate_r1182, encoded by LIPA or CEL.
- Prostate_7dhchsterol + Prostate_h + Prostate_nadph => Prostate_nadp + Prostate_chsterol in the endoplasmic reticulum. Prostate_DHCR72r, encoded by DHCR7.
- Prostate_h + Prostate_nadph + Prostate_andrstandn <=> Prostate_andrstrn + Prostate_nadp in the endoplasmic reticulum. Prostate_HSD3A2r, encoded by AKR1C4.
- Prostate_h + Prostate_nadh + Prostate_andrstandn <=> Prostate_andrstrn + Prostate_nad in the endoplasmic reticulum. Prostate_HSD3A1r, encoded by AKR1C4.
- Prostate_nad + Prostate_xol27oh <=> Prostate_h + Prostate_nadh + Prostate_xol7aone in the endoplasmic reticulum. Prostate_RE2814R, no gene assigned.
- Prostate_o2 + Prostate_h + Prostate_nadph + Prostate_chlstol => 2 Prostate_h2o + Prostate_nadp + Prostate_ddsmsterol in the endoplasmic reticulum. Prostate_LSTO1r, encoded by SC5D.
- Prostate_h2o + 0.1 Prostate_dolglcp_L => Prostate_h + 0.1 Prostate_dolp_L + Prostate_glc_D in the endoplasmic reticulum. Prostate_DOLGPP_Ler, no gene assigned.
- Prostate_h2o + 0.1 Prostate_dolp_L => Prostate_pi + 0.1 Prostate_dolichol_L in the endoplasmic reticulum. Prostate_DOLPGT3_Ler, encoded by ALG10.
- Prostate_o2 + Prostate_h + Prostate_nadph + Prostate_lthstrl => Prostate_7dhchsterol + 2 Prostate_h2o + Prostate_nadp in the endoplasmic reticulum. Prostate_LSTO2r, encoded by SC5D or CYP7A1.
- Prostate_h2o + Prostate_leuktrC4 <=> Prostate_glu_L + Prostate_leuktrD4 in the endoplasmic reticulum. Prostate_GGT5r, encoded by GGT5.
- Prostate_h2o + Prostate_udp => Prostate_h + Prostate_pi + Prostate_ump in the endoplasmic reticulum. Prostate_NDP7er, encoded by CANT1 or ENTPD5 or ENTPD4.
- Prostate_o2 + Prostate_h + Prostate_nadph + Prostate_prgnlone => Prostate_h2o + Prostate_nadp + Prostate_17ahprgnlone in the endoplasmic reticulum. Prostate_P45017A1r, encoded by CYP17A1.
- 0.5 Prostate_o2 + Prostate_h + Prostate_nadph + Prostate_17ahprgnlone => Prostate_acald + Prostate_h2o + Prostate_nadp + Prostate_dhea in the endoplasmic reticulum. Prostate_P45017A2r, encoded by CYP17A1.
- Prostate_h2o + Prostate_uacgam => Prostate_h + Prostate_udp + Prostate_acmana in the endoplasmic reticulum. Prostate_r0113, encoded by GNE.
- Prostate_o2 + Prostate_h + Prostate_nadph + Prostate_xol27oh => Prostate_h2o + Prostate_nadp + Prostate_xoltri27 in the endoplasmic reticulum. Prostate_P4507B12r, encoded by CYP7B1.
- Prostate_h2o + Prostate_dhcrm_hs => Prostate_sphgn + Prostate_Rtotal in the endoplasmic reticulum. Prostate_ACER12r, encoded by ACER1 or ACER3.
- Prostate_h2o + Prostate_coke => Prostate_h + Prostate_bz + Prostate_egme in the endoplasmic reticulum. Prostate_COKECBESr, encoded by CES2.
- Prostate_o2 + Prostate_h + Prostate_nadh + Prostate_xol7aone => Prostate_h2o + Prostate_nad + Prostate_xoldiolone in the endoplasmic reticulum. Prostate_P4508B13r, encoded by CYP8B1.
- Prostate_h2o + Prostate_prostgi2 <=> Prostate_CE0955 in the endoplasmic reticulum. Prostate_RE2958C, no gene assigned.
- Prostate_h2o + Prostate_crm_hs => Prostate_Rtotal + Prostate_sphings in the endoplasmic reticulum. Prostate_ACER11r, encoded by ACER1 or ACER3.
- 2 Prostate_o2 + Prostate_arachd + Prostate_h + Prostate_nadph => Prostate_h2o + Prostate_nadp + Prostate_prostgh2 in the endoplasmic reticulum. Prostate_PGSr, encoded by PTGS2 or PTGS1.
- Prostate_nadp + Prostate_lthstrl <=> Prostate_h + Prostate_nadph + Prostate_chlstol in the endoplasmic reticulum. Prostate_r0783, encoded by DHCR24.
- Prostate_o2 + Prostate_h + Prostate_nadph + Prostate_sql => Prostate_h2o + Prostate_nadp + Prostate_Ssq23epx in the endoplasmic reticulum. Prostate_SQLEr, encoded by SQLE.
- Prostate_Ssq23epx => Prostate_lanost in the endoplasmic reticulum. Prostate_LNSTLSr, encoded by LSS.
- 3 Prostate_o2 + 2 Prostate_h + 3 Prostate_nadph + Prostate_lanost => 4 Prostate_h2o + 3 Prostate_nadp + Prostate_44mctr + Prostate_for in the endoplasmic reticulum. Prostate_r0781, encoded by CYP51A1.
- Prostate_h + Prostate_nadph + 2 Prostate_frdp => Prostate_nadp + 2 Prostate_ppi + Prostate_sql in the endoplasmic reticulum. Prostate_SQLSr, encoded by FDFT1.
- Prostate_h + Prostate_nadph + Prostate_tststerone => Prostate_5adtststerone + Prostate_nadp in the endoplasmic reticulum. Prostate_SR5ARr, encoded by SRD5A2 or SRD5A1.
- Prostate_o2 + Prostate_h + Prostate_nadph + Prostate_estrone => Prostate_h2o + Prostate_nadp + Prostate_C05300 in the endoplasmic reticulum. Prostate_RE2235R, encoded by CYP1A1 or CYP1A2 or CYP2E1 or CYP3A4 or CYP2C8 or CYP2D6 or CYP2A6 or CYP19A1 or CYP2C9 or CYP4B1 or CYP2B6 or CYP3A5 or CYP2A7 or CYP3A7 or CYP2F1 or CYP2C18 or CYP2J2 or CYP4F8 or CYP1B1 or CYP2A13 or CYP4Z1 or CYP4X1 or CYP2S1 or CYP3A43 or CYP4F11 or CYP4F12.
- Prostate_h + Prostate_nadh + Prostate_C05300 => Prostate_nad + Prostate_estriol in the endoplasmic reticulum. Prostate_ESTR2r, no gene assigned.
- Prostate_h + Prostate_udpglcur => Prostate_co2 + Prostate_udpxyl in the endoplasmic reticulum. Prostate_HMR_4124, encoded by UXS1.
- Prostate_udpxyl + Prostate_Ser_Gly_Ala_X_Gly => Prostate_h + Prostate_udp + Prostate_xser in the endoplasmic reticulum. Prostate_XYLTer, encoded by XYLT1 or XYLT2.
- Prostate_bilirub + Prostate_udpglcur <=> Prostate_bilglcur + Prostate_udp in the endoplasmic reticulum. Prostate_UGT1A10r, encoded by UGT1A8.
- Prostate_prostgh2 <=> Prostate_prostgd2 in the endoplasmic reticulum. Prostate_PGDIr, encoded by PTGDS or HPGDS.
- Prostate_prostgh2 <=> Prostate_prostge2 in the endoplasmic reticulum. Prostate_PGESr, encoded by PTGES2 or PTGES2 or PTGES or PTGES2 or PTGES or PTGES2.
- Prostate_prostgh2 <=> Prostate_prostgi2 in the endoplasmic reticulum. Prostate_PGISr, encoded by PTGIS.
- Prostate_zymst => Prostate_chlstol in the endoplasmic reticulum. Prostate_EBP1r, encoded by EBP.
- Prostate_atp + Prostate_dgsn => Prostate_h + Prostate_adp + Prostate_dgmp in the mitochondrion. Prostate_DGNSKm, encoded by DGUOK or DGUOK or DGUOK or DGUOK or DGUOK.
- Prostate_datp + Prostate_dgmp <=> Prostate_dadp + Prostate_dgdp in the mitochondrion. Prostate_DGK2m, no gene assigned.
- Prostate_atp + Prostate_dadp => Prostate_adp + Prostate_datp in the mitochondrion. Prostate_NDPK8m, encoded by NME4 or NME6.
- Prostate_atp + Prostate_dgdp => Prostate_adp + Prostate_dgtp in the mitochondrion. Prostate_NDPK5m, encoded by NME4 or NME6.
- Prostate_paps + Prostate_galside_hs => Prostate_h + Prostate_pap + Prostate_sgalside_hs in the Golgi apparatus. Prostate_GAL3ST11, encoded by GAL3ST1.
- Prostate_h2o + Prostate_f1a => Prostate_gal + Prostate_core6 in the compartment l. Prostate_GALASE19ly, encoded by (CTSA and GLB1 and GALNS and NEU1) or (CTSA and GLB1).
- Prostate_h2o + Prostate_core6 => Prostate_acgam + Prostate_Tn_antigen in the compartment l. Prostate_NAGLCAly, no gene assigned.
- Prostate_udpacgal + Prostate_Ser_Thr => Prostate_h + Prostate_udp + Prostate_Tn_antigen in the Golgi apparatus. Prostate_GALNTg, encoded by GALNT8 or GALNT12 or GALNT1 or GALNT9 or GALNT4 or GALNT10 or GALNT13 or GALNT6 or GALNT15 or GALNT5 or GALNT10 or GALNT2 or GALNT7 or GALNT8 or GALNT14 or GALNT11 or GALNT3.
- Prostate_udpgal + Prostate_Tn_antigen => Prostate_h + Prostate_udp + Prostate_T_antigen in the Golgi apparatus. Prostate_N3Tg, encoded by C1GALT1.
- Prostate_T_antigen + Prostate_uacgam => Prostate_h + Prostate_udp + Prostate_core2 in the Golgi apparatus. Prostate_CORE2GTg, encoded by GCNT3 or GCNT1 or GCNT4.
- Prostate_core2 + Prostate_cmpacna => Prostate_h + Prostate_cmp + Prostate_ksii_core2_pre1 in the Golgi apparatus. Prostate_S23T2g, encoded by ST3GAL4 or ST3GAL1 or ST3GAL2 or ST3GAL1.
- Prostate_udpgal + Prostate_ksii_core2_pre1 => Prostate_h + Prostate_udp + Prostate_ksii_core2_pre2 in the Golgi apparatus. Prostate_G14T2g, encoded by B4GALT3 or B4GALT1 or B4GALT2 or B4GALT2 or B4GALT5.
- Prostate_uacgam + Prostate_ksii_core2_pre2 => Prostate_h + Prostate_udp + Prostate_ksii_core2_pre3 in the Golgi apparatus. Prostate_AG13T1g, encoded by B4GAT1 or B3GNT2 or B3GNT7 or B3GNT8 or B3GNT8 or QTGAL or B3GNT3 or B3GNT2 or B3GNT4.
- Prostate_udpgal + Prostate_ksii_core2_pre3 => Prostate_h + Prostate_udp + Prostate_ksii_core2_pre4 in the Golgi apparatus. Prostate_G14T3g, encoded by B4GALT3 or B4GALT1 or B4GALT2 or B4GALT2 or B4GALT5.
- Prostate_uacgam + Prostate_ksii_core2_pre4 => Prostate_h + Prostate_udp + Prostate_ksii_core2_pre5 in the Golgi apparatus. Prostate_AG13T2g, encoded by B3GNT4 or B3GNT8 or B4GAT1 or QTGAL or B3GNT8 or B3GNT7 or B3GNT3 or B3GNT2 or B3GNT2.
- Prostate_ksii_core2_pre5 + Prostate_paps => Prostate_h + Prostate_ksii_core2_pre6 + Prostate_pap in the Golgi apparatus. Prostate_S6T1g, encoded by CHST5 or CHST2 or CHST5 or CHST4 or CHST6.
- Prostate_udpgal + Prostate_ksii_core2_pre6 => Prostate_h + Prostate_udp + Prostate_ksii_core2_pre7 in the Golgi apparatus. Prostate_G14T4g, encoded by B4GALT3 or B4GALT1 or B4GALT2 or B4GALT2 or B4GALT5.
- Prostate_uacgam + Prostate_ksii_core2_pre7 => Prostate_h + Prostate_udp + Prostate_ksii_core2_pre8 in the Golgi apparatus. Prostate_AG13T3g, encoded by B3GNT3 or B4GAT1 or B3GNT8 or B3GNT2 or B3GNT4 or B3GNT8 or B3GNT2 or B3GNT7 or QTGAL.
- Prostate_ksii_core2_pre8 + Prostate_paps => Prostate_h + Prostate_ksii_core2_pre9 + Prostate_pap in the Golgi apparatus. Prostate_S6T2g, encoded by CHST5 or CHST2 or CHST5 or CHST4 or CHST6.
- Prostate_udpgal + Prostate_ksii_core2_pre9 => Prostate_h + Prostate_udp + Prostate_ksii_core2_pre10 in the Golgi apparatus. Prostate_G14T5g, encoded by B4GALT5 or B4GALT1 or B4GALT2 or B4GALT2 or B4GALT3.
- Prostate_ksii_core2_pre10 + Prostate_paps => Prostate_h + Prostate_pap + Prostate_ksii_core2 in the Golgi apparatus. Prostate_S6T3g, encoded by CHST1 or CHST3.
- Prostate_udpgal + Prostate_xser => Prostate_h + Prostate_udp + Prostate_lxser in the Golgi apparatus. Prostate_GALTg, encoded by B4GALT7.
- Prostate_udpgal + Prostate_lxser => Prostate_h + Prostate_udp + Prostate_l2xser in the Golgi apparatus. Prostate_GALT2g, encoded by B3GALT6.
- Prostate_l2xser + Prostate_udpglcur => Prostate_h + Prostate_udp + Prostate_cs_hs_linkage in the Golgi apparatus. Prostate_GLCATg, encoded by B3GAT1 or B3GAT2 or B3GAT1 or B3GAT3.
- Prostate_udpacgal + Prostate_cs_hs_linkage => Prostate_h + Prostate_udp + Prostate_cs_pre in the Golgi apparatus. Prostate_GALNACT1g, encoded by CSGALNACT1 or CSGALNACT2.
- 2 Prostate_paps + Prostate_cs_pre => 2 Prostate_h + 2 Prostate_pap + Prostate_cs_a_b_e_pre1 in the Golgi apparatus. Prostate_S4T1g, encoded by CHST14 or CHST11 or CHST13 or CHST12.
- Prostate_cs_a_b_e_pre1 + Prostate_udpglcur => Prostate_h + Prostate_udp + Prostate_cs_a_b_pre2 in the Golgi apparatus. Prostate_GLCAT2g, encoded by CHPF2 or (CHPF and CHSY1) or CHSY3.
- Prostate_uacgam + Prostate_cs_a_b_pre2 => Prostate_h + Prostate_udp + Prostate_cs_a_b_pre3 in the Golgi apparatus. Prostate_GALNACT2g, encoded by (CHPF and CHSY1) or CHSY3 or CSGALNACT2 or CSGALNACT1.
- Prostate_paps + Prostate_cs_a_b_pre3 => Prostate_h + Prostate_cspg_a + Prostate_pap in the Golgi apparatus. Prostate_S4T2g, encoded by CHST14 or CHST11 or CHST13 or CHST12.
- 2 Prostate_paps + Prostate_cs_pre => 2 Prostate_h + 2 Prostate_pap + Prostate_cs_c_d_e_pre1 in the Golgi apparatus. Prostate_S6T19g, encoded by CHST3 or CHST7.
- Prostate_udpglcur + Prostate_cs_c_d_e_pre1 => Prostate_h + Prostate_udp + Prostate_cs_c_pre2 in the Golgi apparatus. Prostate_GLCAT3g, encoded by CHPF2 or (CHPF and CHSY1) or CHSY3.
- Prostate_uacgam + Prostate_cs_c_pre2 => Prostate_h + Prostate_udp + Prostate_cs_c_pre3 in the Golgi apparatus. Prostate_GALNACT3g, encoded by (CHPF and CHSY1) or CHSY3 or CSGALNACT2 or CSGALNACT1.
- Prostate_paps + Prostate_cs_c_pre3 => Prostate_h + Prostate_cspg_c + Prostate_pap in the Golgi apparatus. Prostate_S6T20g, encoded by CHST3 or CHST7.
- Prostate_uacgam + Prostate_cs_hs_linkage => Prostate_h + Prostate_udp + Prostate_hs_pre1 in the Golgi apparatus. Prostate_GLCNACT1g, encoded by EXTL3 or EXTL2.
- Prostate_udpglcur + Prostate_hs_pre1 => Prostate_h + Prostate_udp + Prostate_hs_pre2 in the Golgi apparatus. Prostate_GLCAT6g, encoded by (EXT1 and EXT2) or (EXT1 and EXT2).
- Prostate_uacgam + Prostate_hs_pre2 => Prostate_h + Prostate_udp + Prostate_hs_pre3 in the Golgi apparatus. Prostate_GLCNACT2g, encoded by (EXT1 and EXT2) or EXTL3 or (EXT1 and EXT2) or EXTL1.
- Prostate_udpglcur + Prostate_hs_pre3 => Prostate_h + Prostate_udp + Prostate_hs_pre4 in the Golgi apparatus. Prostate_GLCAT7g, encoded by (EXT1 and EXT2) or (EXT1 and EXT2).
- Prostate_uacgam + Prostate_hs_pre4 => Prostate_h + Prostate_udp + Prostate_hs_pre5 in the Golgi apparatus. Prostate_GLCNACT3g, encoded by (EXT1 and EXT2) or EXTL3 or (EXT1 and EXT2) or EXTL1.
- Prostate_udpglcur + Prostate_hs_pre5 => Prostate_h + Prostate_udp + Prostate_hs_pre6 in the Golgi apparatus. Prostate_GLCAT8g, encoded by (EXT1 and EXT2) or (EXT1 and EXT2).
- Prostate_uacgam + Prostate_hs_pre6 => Prostate_h + Prostate_udp + Prostate_hs_pre7 in the Golgi apparatus. Prostate_GLCNACT4g, encoded by (EXT1 and EXT2) or EXTL3 or (EXT1 and EXT2) or EXTL1.
- Prostate_udpglcur + Prostate_hs_pre7 => Prostate_h + Prostate_udp + Prostate_hs_pre8 in the Golgi apparatus. Prostate_GLCAT9g, encoded by (EXT1 and EXT2) or (EXT1 and EXT2).
- Prostate_uacgam + Prostate_hs_pre8 => Prostate_h + Prostate_udp + Prostate_hs_pre9 in the Golgi apparatus. Prostate_GLCNACT5g, encoded by (EXT1 and EXT2) or EXTL3 or (EXT1 and EXT2) or EXTL1.
- 4 Prostate_h2o + 4 Prostate_paps + Prostate_hs_pre9 => 4 Prostate_h + 4 Prostate_ac + 4 Prostate_pap + Prostate_hs_pre10 in the Golgi apparatus. Prostate_GLCNACDASg, encoded by NDST4 or NDST1 or NDST3 or NDST2.
- Prostate_hs_pre10 => Prostate_hs_pre11 in the Golgi apparatus. Prostate_GLCAE2g, encoded by GLCE.
- 2 Prostate_paps + Prostate_hs_pre11 => 2 Prostate_h + 2 Prostate_pap + Prostate_hs_pre12 in the Golgi apparatus. Prostate_S2T4g, encoded by HS2ST1.
- 3 Prostate_paps + Prostate_hs_pre12 => 3 Prostate_h + 3 Prostate_pap + Prostate_hs_pre13 in the Golgi apparatus. Prostate_S6T25g, encoded by HS6ST3 or HS6ST1 or HS6ST2 or HS6ST2.
- Prostate_paps + Prostate_hs_pre13 => Prostate_h + Prostate_pap + Prostate_hs_pre14 in the Golgi apparatus. Prostate_S3T1g, encoded by HS3ST1 or HS3ST4 or HS3ST5.
- Prostate_paps + Prostate_hs_pre14 => Prostate_h + Prostate_pap + Prostate_hs_pre15 in the Golgi apparatus. Prostate_S3T2g, encoded by HS3ST2 or HS3ST4 or HS3ST5.
- Prostate_paps + Prostate_hs_pre15 => Prostate_h + Prostate_pap + Prostate_hspg in the Golgi apparatus. Prostate_S3T3g, encoded by HS3ST4 or HS3ST3A1 or HS3ST3B1 or HS3ST6.
- Prostate_h2o + Prostate_gluside_hs => Prostate_crm_hs + Prostate_glc_D in the compartment l. Prostate_GBAl, encoded by GBA1 or GBA1 or GBA1 or GBA1 or GBA1.
- Prostate_h2o + Prostate_crm_hs => Prostate_Rtotal + Prostate_sphings in the compartment l. Prostate_ASAH1, encoded by ASAH1 or ASAH1.
- Prostate_h2o + Prostate_ha => Prostate_glcur + Prostate_ha_deg1 in the compartment l. Prostate_GLCAASE8ly, encoded by GUSB or HYAL3.
- Prostate_h2o + Prostate_ha_deg1 => Prostate_acgam + Prostate_ha_pre1 in the compartment l. Prostate_NACHEX27ly, encoded by (HEXA and HEXB) or HEXA or HEXB.
- 2 Prostate_h2o + Prostate_ha_pre1 => Prostate_acgam + Prostate_glcur in the compartment l. Prostate_GLCAASE9ly, encoded by GUSB.
- Prostate_h2o + Prostate_hs_deg3 => Prostate_acgam + Prostate_hs_deg4 in the compartment l. Prostate_GLCNACASE1ly, encoded by NAGLU.
- Prostate_h2o + Prostate_hs_deg4 => Prostate_hs_deg5 + Prostate_idour in the compartment l. Prostate_IDOAASE1ly, encoded by IDUA.
- Prostate_h2o + Prostate_hs_deg8 => Prostate_acgam + Prostate_hs_deg9 in the compartment l. Prostate_GLCNACASE2ly, encoded by NAGLU.
- Prostate_h2o + Prostate_hs_deg9 => Prostate_glcur + Prostate_hs_deg10 in the compartment l. Prostate_GLCAASE1ly, encoded by GUSB.
- Prostate_h2o + Prostate_hs_deg14 => Prostate_acgam + Prostate_hs_deg15 in the compartment l. Prostate_GLCNACASE3ly, encoded by NAGLU.
- Prostate_h2o + Prostate_hs_deg15 => Prostate_h + Prostate_so4 + Prostate_hs_deg16 in the compartment l. Prostate_S2TASE1ly, encoded by IDS or IDS.
- Prostate_h2o + Prostate_hs_deg16 => Prostate_idour + Prostate_hs_deg17 in the compartment l. Prostate_IDOAASE2ly, encoded by IDUA.
- Prostate_h2o + Prostate_hs_deg20 => Prostate_acgam + Prostate_hs_deg21 in the compartment l. Prostate_GLCNACASE4ly, encoded by NAGLU.
- Prostate_h2o + Prostate_hs_deg21 => Prostate_h + Prostate_so4 + Prostate_hs_deg22 in the compartment l. Prostate_S2TASE2ly, encoded by IDS or IDS.
- Prostate_h2o + Prostate_hs_deg22 => Prostate_idour + Prostate_hs_deg23 in the compartment l. Prostate_IDOAASE3ly, encoded by IDUA.
- Prostate_h2o + Prostate_hspg => Prostate_Ser_Gly_Ala_X_Gly + Prostate_hs in the compartment l. Prostate_HSPASEly, no gene assigned.
- Prostate_crn + Prostate_lnlncgcoa <=> Prostate_coa + Prostate_lnlncgcrn in the cytosol. Prostate_LNLNCGCPT1, encoded by CPT1B or CPT1B or CPT1B or CPT1C or CPT1A or CPT1B.